# Cardiolipin-specific phospholipase (Cardiolipin-specific deacylase 1, mitochondrial, CLD1, UniProt P53264) (part 1 of 37)

Organism: Saccharomyces cerevisiae S288C
EC: 3.5.1.-

## Function
Mitochondrial cardiolipin-specific phospholipase which deacylates de novo synthesized cardiolipin. Part of the remodeling process of cardiolipin, which involves deacylation-reacylation of premature cardiolipin. Has a strong substrate preference for palmitic acid residues and generates monolysocardiolipin for TAZ1-dependent reacylation with unsaturated fatty acids.

## Reactions catalysed
a Cardiolipin + Water => 1-Monolysocardiolipin + Fatty Acid
CL(16:0/16:0/16:0/16:0) + Water => Palmitic acid + MLCL(0:0/16:0/16:0/16:0)
CL(16:0/16:0/16:0/16:0) + Water => FA(0:0) + MLCL(0:0/16:0/16:0/16:0)
CL(10:0/10:0/10:0/28:0) + Water => Capric acid + MLCL(0:0/10:0/10:0/28:0)
CL(10:0/10:0/10:0/30:0) + Water => Capric acid + MLCL(0:0/10:0/10:0/30:0)
CL(10:0/10:0/12:0/26:0) + Water => Capric acid + MLCL(0:0/10:0/12:0/26:0)
CL(10:0/10:0/12:0/28:0) + Water => Capric acid + MLCL(0:0/10:0/12:0/28:0)
CL(10:0/10:0/12:0/28:1(11Z)) + Water => Capric acid + MLCL(0:0/10:0/12:0/28:1(11Z))
CL(10:0/10:0/12:0/28:1(9Z)) + Water => Capric acid + MLCL(0:0/10:0/12:0/28:1(9Z))
CL(10:0/10:0/12:0/30:0) + Water => Capric acid + MLCL(0:0/10:0/12:0/30:0)
CL(10:0/10:0/14:0/24:0) + Water => Capric acid + MLCL(0:0/10:0/14:0/24:0)
CL(10:0/10:0/14:0/26:0) + Water => Capric acid + MLCL(0:0/10:0/14:0/26:0)
CL(10:0/10:0/14:0/26:1(11Z)) + Water => Capric acid + MLCL(0:0/10:0/14:0/26:1(11Z))
CL(10:0/10:0/14:0/26:1(9Z)) + Water => Capric acid + MLCL(0:0/10:0/14:0/26:1(9Z))
CL(10:0/10:0/14:0/28:0) + Water => Capric acid + MLCL(0:0/10:0/14:0/28:0)
CL(10:0/10:0/14:0/28:1(11Z)) + Water => Capric acid + MLCL(0:0/10:0/14:0/28:1(11Z))
CL(10:0/10:0/14:0/28:1(9Z)) + Water => Capric acid + MLCL(0:0/10:0/14:0/28:1(9Z))
CL(10:0/10:0/14:0/30:0) + Water => Capric acid + MLCL(0:0/10:0/14:0/30:0)
CL(10:0/10:0/14:1(11Z)/26:0) + Water => Capric acid + MLCL(0:0/10:0/14:1(11Z)/26:0)
CL(10:0/10:0/14:1(11Z)/26:1(11Z)) + Water => Capric acid + MLCL(0:0/10:0/14:1(11Z)/26:1(11Z))
CL(10:0/10:0/14:1(11Z)/26:1(9Z)) + Water => Capric acid + MLCL(0:0/10:0/14:1(11Z)/26:1(9Z))
CL(10:0/10:0/14:1(11Z)/28:0) + Water => Capric acid + MLCL(0:0/10:0/14:1(11Z)/28:0)
CL(10:0/10:0/14:1(11Z)/28:1(11Z)) + Water => Capric acid + MLCL(0:0/10:0/14:1(11Z)/28:1(11Z))
CL(10:0/10:0/14:1(11Z)/28:1(9Z)) + Water => Capric acid + MLCL(0:0/10:0/14:1(11Z)/28:1(9Z))
CL(10:0/10:0/14:1(11Z)/30:0) + Water => Capric acid + MLCL(0:0/10:0/14:1(11Z)/30:0)
CL(10:0/10:0/14:1(9Z)/26:0) + Water => Capric acid + MLCL(0:0/10:0/14:1(9Z)/26:0)
CL(10:0/10:0/14:1(9Z)/26:1(11Z)) + Water => Capric acid + MLCL(0:0/10:0/14:1(9Z)/26:1(11Z))
CL(10:0/10:0/14:1(9Z)/26:1(9Z)) + Water => Capric acid + MLCL(0:0/10:0/14:1(9Z)/26:1(9Z))
CL(10:0/10:0/14:1(9Z)/28:0) + Water => Capric acid + MLCL(0:0/10:0/14:1(9Z)/28:0)
CL(10:0/10:0/14:1(9Z)/28:1(11Z)) + Water => Capric acid + MLCL(0:0/10:0/14:1(9Z)/28:1(11Z))
CL(10:0/10:0/14:1(9Z)/28:1(9Z)) + Water => Capric acid + MLCL(0:0/10:0/14:1(9Z)/28:1(9Z))
CL(10:0/10:0/14:1(9Z)/30:0) + Water => Capric acid + MLCL(0:0/10:0/14:1(9Z)/30:0)
CL(10:0/10:0/15:0/25:0) + Water => Capric acid + MLCL(0:0/10:0/15:0/25:0)
CL(10:0/10:0/15:0/25:1(11Z)) + Water => Capric acid + MLCL(0:0/10:0/15:0/25:1(11Z))
CL(10:0/10:0/15:0/25:1(9Z)) + Water => Capric acid + MLCL(0:0/10:0/15:0/25:1(9Z))
CL(10:0/10:0/15:0/27:0) + Water => Capric acid + MLCL(0:0/10:0/15:0/27:0)
CL(10:0/10:0/15:0/27:1(11Z)) + Water => Capric acid + MLCL(0:0/10:0/15:0/27:1(11Z))
CL(10:0/10:0/15:0/27:1(9Z)) + Water => Capric acid + MLCL(0:0/10:0/15:0/27:1(9Z))
CL(10:0/10:0/15:0/29:0) + Water => Capric acid + MLCL(0:0/10:0/15:0/29:0)
CL(10:0/10:0/15:1(11Z)/25:0) + Water => Capric acid + MLCL(0:0/10:0/15:1(11Z)/25:0)
CL(10:0/10:0/15:1(11Z)/25:1(11Z)) + Water => Capric acid + MLCL(0:0/10:0/15:1(11Z)/25:1(11Z))
CL(10:0/10:0/15:1(11Z)/25:1(9Z)) + Water => Capric acid + MLCL(0:0/10:0/15:1(11Z)/25:1(9Z))
CL(10:0/10:0/15:1(11Z)/27:0) + Water => Capric acid + MLCL(0:0/10:0/15:1(11Z)/27:0)
CL(10:0/10:0/15:1(11Z)/27:1(11Z)) + Water => Capric acid + MLCL(0:0/10:0/15:1(11Z)/27:1(11Z))
CL(10:0/10:0/15:1(11Z)/27:1(9Z)) + Water => Capric acid + MLCL(0:0/10:0/15:1(11Z)/27:1(9Z))
CL(10:0/10:0/15:1(11Z)/29:0) + Water => Capric acid + MLCL(0:0/10:0/15:1(11Z)/29:0)
CL(10:0/10:0/15:1(9Z)/25:0) + Water => Capric acid + MLCL(0:0/10:0/15:1(9Z)/25:0)
CL(10:0/10:0/15:1(9Z)/25:1(11Z)) + Water => Capric acid + MLCL(0:0/10:0/15:1(9Z)/25:1(11Z))
CL(10:0/10:0/15:1(9Z)/25:1(9Z)) + Water => Capric acid + MLCL(0:0/10:0/15:1(9Z)/25:1(9Z))
CL(10:0/10:0/15:1(9Z)/27:0) + Water => Capric acid + MLCL(0:0/10:0/15:1(9Z)/27:0)
CL(10:0/10:0/15:1(9Z)/27:1(11Z)) + Water => Capric acid + MLCL(0:0/10:0/15:1(9Z)/27:1(11Z))
CL(10:0/10:0/15:1(9Z)/27:1(9Z)) + Water => Capric acid + MLCL(0:0/10:0/15:1(9Z)/27:1(9Z))
CL(10:0/10:0/15:1(9Z)/29:0) + Water => Capric acid + MLCL(0:0/10:0/15:1(9Z)/29:0)
CL(10:0/10:0/16:0/22:0) + Water => Capric acid + MLCL(0:0/10:0/16:0/22:0)
CL(10:0/10:0/16:0/24:0) + Water => Capric acid + MLCL(0:0/10:0/16:0/24:0)
CL(10:0/10:0/16:0/24:1(11Z)) + Water => Capric acid + MLCL(0:0/10:0/16:0/24:1(11Z))
CL(10:0/10:0/16:0/24:1(9Z)) + Water => Capric acid + MLCL(0:0/10:0/16:0/24:1(9Z))
CL(10:0/10:0/16:0/26:0) + Water => Capric acid + MLCL(0:0/10:0/16:0/26:0)
CL(10:0/10:0/16:0/26:1(11Z)) + Water => Capric acid + MLCL(0:0/10:0/16:0/26:1(11Z))
CL(10:0/10:0/16:0/26:1(9Z)) + Water => Capric acid + MLCL(0:0/10:0/16:0/26:1(9Z))
CL(10:0/10:0/16:0/28:0) + Water => Capric acid + MLCL(0:0/10:0/16:0/28:0)
CL(10:0/10:0/16:0/28:1(11Z)) + Water => Capric acid + MLCL(0:0/10:0/16:0/28:1(11Z))
CL(10:0/10:0/16:0/28:1(9Z)) + Water => Capric acid + MLCL(0:0/10:0/16:0/28:1(9Z))
CL(10:0/10:0/16:0/30:0) + Water => Capric acid + MLCL(0:0/10:0/16:0/30:0)
CL(10:0/10:0/16:1(11Z)/24:0) + Water => Capric acid + MLCL(0:0/10:0/16:1(11Z)/24:0)
CL(10:0/10:0/16:1(11Z)/24:1(11Z)) + Water => Capric acid + MLCL(0:0/10:0/16:1(11Z)/24:1(11Z))
CL(10:0/10:0/16:1(11Z)/24:1(9Z)) + Water => Capric acid + MLCL(0:0/10:0/16:1(11Z)/24:1(9Z))
CL(10:0/10:0/16:1(11Z)/26:0) + Water => Capric acid + MLCL(0:0/10:0/16:1(11Z)/26:0)
CL(10:0/10:0/16:1(11Z)/26:1(11Z)) + Water => Capric acid + MLCL(0:0/10:0/16:1(11Z)/26:1(11Z))
CL(10:0/10:0/16:1(11Z)/26:1(9Z)) + Water => Capric acid + MLCL(0:0/10:0/16:1(11Z)/26:1(9Z))
CL(10:0/10:0/16:1(11Z)/28:0) + Water => Capric acid + MLCL(0:0/10:0/16:1(11Z)/28:0)
CL(10:0/10:0/16:1(11Z)/28:1(11Z)) + Water => Capric acid + MLCL(0:0/10:0/16:1(11Z)/28:1(11Z))
CL(10:0/10:0/16:1(11Z)/28:1(9Z)) + Water => Capric acid + MLCL(0:0/10:0/16:1(11Z)/28:1(9Z))
CL(10:0/10:0/16:1(11Z)/30:0) + Water => Capric acid + MLCL(0:0/10:0/16:1(11Z)/30:0)
CL(10:0/10:0/16:1(9Z)/24:0) + Water => Capric acid + MLCL(0:0/10:0/16:1(9Z)/24:0)
CL(10:0/10:0/16:1(9Z)/24:1(11Z)) + Water => Capric acid + MLCL(0:0/10:0/16:1(9Z)/24:1(11Z))
CL(10:0/10:0/16:1(9Z)/24:1(9Z)) + Water => Capric acid + MLCL(0:0/10:0/16:1(9Z)/24:1(9Z))
CL(10:0/10:0/16:1(9Z)/26:0) + Water => Capric acid + MLCL(0:0/10:0/16:1(9Z)/26:0)
CL(10:0/10:0/16:1(9Z)/26:1(11Z)) + Water => Capric acid + MLCL(0:0/10:0/16:1(9Z)/26:1(11Z))
CL(10:0/10:0/16:1(9Z)/26:1(9Z)) + Water => Capric acid + MLCL(0:0/10:0/16:1(9Z)/26:1(9Z))
CL(10:0/10:0/16:1(9Z)/28:0) + Water => Capric acid + MLCL(0:0/10:0/16:1(9Z)/28:0)
CL(10:0/10:0/16:1(9Z)/28:1(11Z)) + Water => Capric acid + MLCL(0:0/10:0/16:1(9Z)/28:1(11Z))
CL(10:0/10:0/16:1(9Z)/28:1(9Z)) + Water => Capric acid + MLCL(0:0/10:0/16:1(9Z)/28:1(9Z))
CL(10:0/10:0/16:1(9Z)/30:0) + Water => Capric acid + MLCL(0:0/10:0/16:1(9Z)/30:0)
CL(10:0/10:0/18:0/20:0) + Water => Capric acid + MLCL(0:0/10:0/18:0/20:0)
CL(10:0/10:0/18:0/22:0) + Water => Capric acid + MLCL(0:0/10:0/18:0/22:0)
CL(10:0/10:0/18:0/22:1(11Z)) + Water => Capric acid + MLCL(0:0/10:0/18:0/22:1(11Z))
CL(10:0/10:0/18:0/22:1(9Z)) + Water => Capric acid + MLCL(0:0/10:0/18:0/22:1(9Z))
CL(10:0/10:0/18:0/24:0) + Water => Capric acid + MLCL(0:0/10:0/18:0/24:0)
CL(10:0/10:0/18:0/24:1(11Z)) + Water => Capric acid + MLCL(0:0/10:0/18:0/24:1(11Z))
CL(10:0/10:0/18:0/24:1(9Z)) + Water => Capric acid + MLCL(0:0/10:0/18:0/24:1(9Z))
CL(10:0/10:0/18:0/26:0) + Water => Capric acid + MLCL(0:0/10:0/18:0/26:0)
CL(10:0/10:0/18:0/26:1(11Z)) + Water => Capric acid + MLCL(0:0/10:0/18:0/26:1(11Z))
CL(10:0/10:0/18:0/26:1(9Z)) + Water => Capric acid + MLCL(0:0/10:0/18:0/26:1(9Z))
CL(10:0/10:0/18:0/28:0) + Water => Capric acid + MLCL(0:0/10:0/18:0/28:0)
CL(10:0/10:0/18:0/28:1(11Z)) + Water => Capric acid + MLCL(0:0/10:0/18:0/28:1(11Z))
CL(10:0/10:0/18:0/28:1(9Z)) + Water => Capric acid + MLCL(0:0/10:0/18:0/28:1(9Z))
CL(10:0/10:0/18:0/30:0) + Water => Capric acid + MLCL(0:0/10:0/18:0/30:0)
CL(10:0/10:0/18:1(11Z)/22:0) + Water => Capric acid + MLCL(0:0/10:0/18:1(11Z)/22:0)
CL(10:0/10:0/18:1(11Z)/22:1(11Z)) + Water => Capric acid + MLCL(0:0/10:0/18:1(11Z)/22:1(11Z))
CL(10:0/10:0/18:1(11Z)/22:1(9Z)) + Water => Capric acid + MLCL(0:0/10:0/18:1(11Z)/22:1(9Z))
CL(10:0/10:0/18:1(11Z)/24:0) + Water => Capric acid + MLCL(0:0/10:0/18:1(11Z)/24:0)
CL(10:0/10:0/18:1(11Z)/24:1(11Z)) + Water => Capric acid + MLCL(0:0/10:0/18:1(11Z)/24:1(11Z))
CL(10:0/10:0/18:1(11Z)/24:1(9Z)) + Water => Capric acid + MLCL(0:0/10:0/18:1(11Z)/24:1(9Z))
CL(10:0/10:0/18:1(11Z)/26:0) + Water => Capric acid + MLCL(0:0/10:0/18:1(11Z)/26:0)
CL(10:0/10:0/18:1(11Z)/26:1(11Z)) + Water => Capric acid + MLCL(0:0/10:0/18:1(11Z)/26:1(11Z))
CL(10:0/10:0/18:1(11Z)/26:1(9Z)) + Water => Capric acid + MLCL(0:0/10:0/18:1(11Z)/26:1(9Z))
CL(10:0/10:0/18:1(11Z)/28:0) + Water => Capric acid + MLCL(0:0/10:0/18:1(11Z)/28:0)
CL(10:0/10:0/18:1(11Z)/28:1(11Z)) + Water => Capric acid + MLCL(0:0/10:0/18:1(11Z)/28:1(11Z))
CL(10:0/10:0/18:1(11Z)/28:1(9Z)) + Water => Capric acid + MLCL(0:0/10:0/18:1(11Z)/28:1(9Z))
CL(10:0/10:0/18:1(11Z)/30:0) + Water => Capric acid + MLCL(0:0/10:0/18:1(11Z)/30:0)
CL(10:0/10:0/18:1(9Z)/22:0) + Water => Capric acid + MLCL(0:0/10:0/18:1(9Z)/22:0)
CL(10:0/10:0/18:1(9Z)/22:1(11Z)) + Water => Capric acid + MLCL(0:0/10:0/18:1(9Z)/22:1(11Z))
CL(10:0/10:0/18:1(9Z)/22:1(9Z)) + Water => Capric acid + MLCL(0:0/10:0/18:1(9Z)/22:1(9Z))
CL(10:0/10:0/18:1(9Z)/24:0) + Water => Capric acid + MLCL(0:0/10:0/18:1(9Z)/24:0)
CL(10:0/10:0/18:1(9Z)/24:1(11Z)) + Water => Capric acid + MLCL(0:0/10:0/18:1(9Z)/24:1(11Z))
CL(10:0/10:0/18:1(9Z)/24:1(9Z)) + Water => Capric acid + MLCL(0:0/10:0/18:1(9Z)/24:1(9Z))
CL(10:0/10:0/18:1(9Z)/26:0) + Water => Capric acid + MLCL(0:0/10:0/18:1(9Z)/26:0)
CL(10:0/10:0/18:1(9Z)/26:1(11Z)) + Water => Capric acid + MLCL(0:0/10:0/18:1(9Z)/26:1(11Z))
CL(10:0/10:0/18:1(9Z)/26:1(9Z)) + Water => Capric acid + MLCL(0:0/10:0/18:1(9Z)/26:1(9Z))
CL(10:0/10:0/18:1(9Z)/28:0) + Water => Capric acid + MLCL(0:0/10:0/18:1(9Z)/28:0)
CL(10:0/10:0/18:1(9Z)/28:1(11Z)) + Water => Capric acid + MLCL(0:0/10:0/18:1(9Z)/28:1(11Z))
CL(10:0/10:0/18:1(9Z)/28:1(9Z)) + Water => Capric acid + MLCL(0:0/10:0/18:1(9Z)/28:1(9Z))
CL(10:0/10:0/18:1(9Z)/30:0) + Water => Capric acid + MLCL(0:0/10:0/18:1(9Z)/30:0)
CL(10:0/10:0/20:0/20:1(11Z)) + Water => Capric acid + MLCL(0:0/10:0/20:0/20:1(11Z))
CL(10:0/10:0/20:0/20:1(13Z)) + Water => Capric acid + MLCL(0:0/10:0/20:0/20:1(13Z))
CL(10:0/10:0/20:0/22:0) + Water => Capric acid + MLCL(0:0/10:0/20:0/22:0)
CL(10:0/10:0/20:0/22:1(11Z)) + Water => Capric acid + MLCL(0:0/10:0/20:0/22:1(11Z))
CL(10:0/10:0/20:0/22:1(9Z)) + Water => Capric acid + MLCL(0:0/10:0/20:0/22:1(9Z))
CL(10:0/10:0/20:0/24:0) + Water => Capric acid + MLCL(0:0/10:0/20:0/24:0)
CL(10:0/10:0/20:0/24:1(11Z)) + Water => Capric acid + MLCL(0:0/10:0/20:0/24:1(11Z))
CL(10:0/10:0/20:0/24:1(9Z)) + Water => Capric acid + MLCL(0:0/10:0/20:0/24:1(9Z))
CL(10:0/10:0/20:0/26:0) + Water => Capric acid + MLCL(0:0/10:0/20:0/26:0)
CL(10:0/10:0/20:0/26:1(11Z)) + Water => Capric acid + MLCL(0:0/10:0/20:0/26:1(11Z))
CL(10:0/10:0/20:0/26:1(9Z)) + Water => Capric acid + MLCL(0:0/10:0/20:0/26:1(9Z))
CL(10:0/10:0/20:0/28:0) + Water => Capric acid + MLCL(0:0/10:0/20:0/28:0)
CL(10:0/10:0/20:0/28:1(11Z)) + Water => Capric acid + MLCL(0:0/10:0/20:0/28:1(11Z))
CL(10:0/10:0/20:0/28:1(9Z)) + Water => Capric acid + MLCL(0:0/10:0/20:0/28:1(9Z))
CL(10:0/10:0/20:0/30:0) + Water => Capric acid + MLCL(0:0/10:0/20:0/30:0)
CL(10:0/10:0/20:1(11Z)/22:0) + Water => Capric acid + MLCL(0:0/10:0/20:1(11Z)/22:0)
CL(10:0/10:0/20:1(11Z)/22:1(11Z)) + Water => Capric acid + MLCL(0:0/10:0/20:1(11Z)/22:1(11Z))
CL(10:0/10:0/20:1(11Z)/22:1(9Z)) + Water => Capric acid + MLCL(0:0/10:0/20:1(11Z)/22:1(9Z))
CL(10:0/10:0/20:1(11Z)/24:0) + Water => Capric acid + MLCL(0:0/10:0/20:1(11Z)/24:0)
CL(10:0/10:0/20:1(11Z)/24:1(11Z)) + Water => Capric acid + MLCL(0:0/10:0/20:1(11Z)/24:1(11Z))
CL(10:0/10:0/20:1(11Z)/24:1(9Z)) + Water => Capric acid + MLCL(0:0/10:0/20:1(11Z)/24:1(9Z))
CL(10:0/10:0/20:1(11Z)/26:0) + Water => Capric acid + MLCL(0:0/10:0/20:1(11Z)/26:0)
CL(10:0/10:0/20:1(11Z)/26:1(11Z)) + Water => Capric acid + MLCL(0:0/10:0/20:1(11Z)/26:1(11Z))
CL(10:0/10:0/20:1(11Z)/26:1(9Z)) + Water => Capric acid + MLCL(0:0/10:0/20:1(11Z)/26:1(9Z))
CL(10:0/10:0/20:1(11Z)/28:0) + Water => Capric acid + MLCL(0:0/10:0/20:1(11Z)/28:0)
CL(10:0/10:0/20:1(11Z)/28:1(11Z)) + Water => Capric acid + MLCL(0:0/10:0/20:1(11Z)/28:1(11Z))
CL(10:0/10:0/20:1(11Z)/28:1(9Z)) + Water => Capric acid + MLCL(0:0/10:0/20:1(11Z)/28:1(9Z))
CL(10:0/10:0/20:1(11Z)/30:0) + Water => Capric acid + MLCL(0:0/10:0/20:1(11Z)/30:0)
CL(10:0/10:0/20:1(13Z)/22:0) + Water => Capric acid + MLCL(0:0/10:0/20:1(13Z)/22:0)
CL(10:0/10:0/20:1(13Z)/22:1(11Z)) + Water => Capric acid + MLCL(0:0/10:0/20:1(13Z)/22:1(11Z))
CL(10:0/10:0/20:1(13Z)/22:1(9Z)) + Water => Capric acid + MLCL(0:0/10:0/20:1(13Z)/22:1(9Z))
CL(10:0/10:0/20:1(13Z)/24:0) + Water => Capric acid + MLCL(0:0/10:0/20:1(13Z)/24:0)
CL(10:0/10:0/20:1(13Z)/24:1(11Z)) + Water => Capric acid + MLCL(0:0/10:0/20:1(13Z)/24:1(11Z))
CL(10:0/10:0/20:1(13Z)/24:1(9Z)) + Water => Capric acid + MLCL(0:0/10:0/20:1(13Z)/24:1(9Z))
CL(10:0/10:0/20:1(13Z)/26:0) + Water => Capric acid + MLCL(0:0/10:0/20:1(13Z)/26:0)
CL(10:0/10:0/20:1(13Z)/26:1(11Z)) + Water => Capric acid + MLCL(0:0/10:0/20:1(13Z)/26:1(11Z))
CL(10:0/10:0/20:1(13Z)/26:1(9Z)) + Water => Capric acid + MLCL(0:0/10:0/20:1(13Z)/26:1(9Z))
CL(10:0/10:0/20:1(13Z)/28:0) + Water => Capric acid + MLCL(0:0/10:0/20:1(13Z)/28:0)
CL(10:0/10:0/20:1(13Z)/28:1(11Z)) + Water => Capric acid + MLCL(0:0/10:0/20:1(13Z)/28:1(11Z))
CL(10:0/10:0/20:1(13Z)/28:1(9Z)) + Water => Capric acid + MLCL(0:0/10:0/20:1(13Z)/28:1(9Z))
CL(10:0/10:0/20:1(13Z)/30:0) + Water => Capric acid + MLCL(0:0/10:0/20:1(13Z)/30:0)
CL(10:0/10:0/22:0/22:1(11Z)) + Water => Capric acid + MLCL(0:0/10:0/22:0/22:1(11Z))
CL(10:0/10:0/22:0/22:1(9Z)) + Water => Capric acid + MLCL(0:0/10:0/22:0/22:1(9Z))
CL(10:0/10:0/22:0/24:0) + Water => Capric acid + MLCL(0:0/10:0/22:0/24:0)
CL(10:0/10:0/22:0/24:1(11Z)) + Water => Capric acid + MLCL(0:0/10:0/22:0/24:1(11Z))
CL(10:0/10:0/22:0/24:1(9Z)) + Water => Capric acid + MLCL(0:0/10:0/22:0/24:1(9Z))
CL(10:0/10:0/22:0/26:0) + Water => Capric acid + MLCL(0:0/10:0/22:0/26:0)
CL(10:0/10:0/22:0/26:1(11Z)) + Water => Capric acid + MLCL(0:0/10:0/22:0/26:1(11Z))
CL(10:0/10:0/22:0/26:1(9Z)) + Water => Capric acid + MLCL(0:0/10:0/22:0/26:1(9Z))
CL(10:0/10:0/22:0/28:0) + Water => Capric acid + MLCL(0:0/10:0/22:0/28:0)
CL(10:0/10:0/22:0/28:1(11Z)) + Water => Capric acid + MLCL(0:0/10:0/22:0/28:1(11Z))
CL(10:0/10:0/22:0/28:1(9Z)) + Water => Capric acid + MLCL(0:0/10:0/22:0/28:1(9Z))
CL(10:0/10:0/22:0/30:0) + Water => Capric acid + MLCL(0:0/10:0/22:0/30:0)
CL(10:0/10:0/22:1(11Z)/24:0) + Water => Capric acid + MLCL(0:0/10:0/22:1(11Z)/24:0)
CL(10:0/10:0/22:1(11Z)/24:1(11Z)) + Water => Capric acid + MLCL(0:0/10:0/22:1(11Z)/24:1(11Z))
CL(10:0/10:0/22:1(11Z)/24:1(9Z)) + Water => Capric acid + MLCL(0:0/10:0/22:1(11Z)/24:1(9Z))
CL(10:0/10:0/22:1(11Z)/26:0) + Water => Capric acid + MLCL(0:0/10:0/22:1(11Z)/26:0)
CL(10:0/10:0/22:1(11Z)/26:1(11Z)) + Water => Capric acid + MLCL(0:0/10:0/22:1(11Z)/26:1(11Z))
CL(10:0/10:0/22:1(11Z)/26:1(9Z)) + Water => Capric acid + MLCL(0:0/10:0/22:1(11Z)/26:1(9Z))
CL(10:0/10:0/22:1(11Z)/28:0) + Water => Capric acid + MLCL(0:0/10:0/22:1(11Z)/28:0)
CL(10:0/10:0/22:1(11Z)/28:1(11Z)) + Water => Capric acid + MLCL(0:0/10:0/22:1(11Z)/28:1(11Z))
CL(10:0/10:0/22:1(11Z)/28:1(9Z)) + Water => Capric acid + MLCL(0:0/10:0/22:1(11Z)/28:1(9Z))
CL(10:0/10:0/22:1(11Z)/30:0) + Water => Capric acid + MLCL(0:0/10:0/22:1(11Z)/30:0)
CL(10:0/10:0/22:1(9Z)/24:0) + Water => Capric acid + MLCL(0:0/10:0/22:1(9Z)/24:0)
CL(10:0/10:0/22:1(9Z)/24:1(11Z)) + Water => Capric acid + MLCL(0:0/10:0/22:1(9Z)/24:1(11Z))
CL(10:0/10:0/22:1(9Z)/24:1(9Z)) + Water => Capric acid + MLCL(0:0/10:0/22:1(9Z)/24:1(9Z))
CL(10:0/10:0/22:1(9Z)/26:0) + Water => Capric acid + MLCL(0:0/10:0/22:1(9Z)/26:0)
CL(10:0/10:0/22:1(9Z)/26:1(11Z)) + Water => Capric acid + MLCL(0:0/10:0/22:1(9Z)/26:1(11Z))
CL(10:0/10:0/22:1(9Z)/26:1(9Z)) + Water => Capric acid + MLCL(0:0/10:0/22:1(9Z)/26:1(9Z))
CL(10:0/10:0/22:1(9Z)/28:0) + Water => Capric acid + MLCL(0:0/10:0/22:1(9Z)/28:0)
CL(10:0/10:0/22:1(9Z)/28:1(11Z)) + Water => Capric acid + MLCL(0:0/10:0/22:1(9Z)/28:1(11Z))
CL(10:0/10:0/22:1(9Z)/28:1(9Z)) + Water => Capric acid + MLCL(0:0/10:0/22:1(9Z)/28:1(9Z))
CL(10:0/10:0/22:1(9Z)/30:0) + Water => Capric acid + MLCL(0:0/10:0/22:1(9Z)/30:0)
CL(10:0/10:0/23:1(11Z)/25:0) + Water => Capric acid + MLCL(0:0/10:0/23:1(11Z)/25:0)
CL(10:0/10:0/23:1(11Z)/25:1(11Z)) + Water => Capric acid + MLCL(0:0/10:0/23:1(11Z)/25:1(11Z))
CL(10:0/10:0/23:1(11Z)/25:1(9Z)) + Water => Capric acid + MLCL(0:0/10:0/23:1(11Z)/25:1(9Z))
CL(10:0/10:0/23:1(11Z)/27:0) + Water => Capric acid + MLCL(0:0/10:0/23:1(11Z)/27:0)
CL(10:0/10:0/23:1(11Z)/27:1(11Z)) + Water => Capric acid + MLCL(0:0/10:0/23:1(11Z)/27:1(11Z))
CL(10:0/10:0/23:1(11Z)/27:1(9Z)) + Water => Capric acid + MLCL(0:0/10:0/23:1(11Z)/27:1(9Z))
CL(10:0/10:0/23:1(11Z)/29:0) + Water => Capric acid + MLCL(0:0/10:0/23:1(11Z)/29:0)
CL(10:0/10:0/23:1(9Z)/25:0) + Water => Capric acid + MLCL(0:0/10:0/23:1(9Z)/25:0)
CL(10:0/10:0/23:1(9Z)/25:1(11Z)) + Water => Capric acid + MLCL(0:0/10:0/23:1(9Z)/25:1(11Z))
CL(10:0/10:0/23:1(9Z)/25:1(9Z)) + Water => Capric acid + MLCL(0:0/10:0/23:1(9Z)/25:1(9Z))
CL(10:0/10:0/23:1(9Z)/27:0) + Water => Capric acid + MLCL(0:0/10:0/23:1(9Z)/27:0)
CL(10:0/10:0/23:1(9Z)/27:1(11Z)) + Water => Capric acid + MLCL(0:0/10:0/23:1(9Z)/27:1(11Z))
CL(10:0/10:0/23:1(9Z)/27:1(9Z)) + Water => Capric acid + MLCL(0:0/10:0/23:1(9Z)/27:1(9Z))
CL(10:0/10:0/23:1(9Z)/29:0) + Water => Capric acid + MLCL(0:0/10:0/23:1(9Z)/29:0)
CL(10:0/10:0/24:0/26:0) + Water => Capric acid + MLCL(0:0/10:0/24:0/26:0)
CL(10:0/10:0/24:0/26:1(11Z)) + Water => Capric acid + MLCL(0:0/10:0/24:0/26:1(11Z))
CL(10:0/10:0/24:0/26:1(9Z)) + Water => Capric acid + MLCL(0:0/10:0/24:0/26:1(9Z))
CL(10:0/10:0/24:0/28:0) + Water => Capric acid + MLCL(0:0/10:0/24:0/28:0)
CL(10:0/10:0/24:0/28:1(11Z)) + Water => Capric acid + MLCL(0:0/10:0/24:0/28:1(11Z))
CL(10:0/10:0/24:0/28:1(9Z)) + Water => Capric acid + MLCL(0:0/10:0/24:0/28:1(9Z))
CL(10:0/10:0/24:1(11Z)/24:0) + Water => Capric acid + MLCL(0:0/10:0/24:1(11Z)/24:0)
CL(10:0/10:0/24:1(11Z)/26:0) + Water => Capric acid + MLCL(0:0/10:0/24:1(11Z)/26:0)
CL(10:0/10:0/24:1(11Z)/26:1(11Z)) + Water => Capric acid + MLCL(0:0/10:0/24:1(11Z)/26:1(11Z))
CL(10:0/10:0/24:1(11Z)/26:1(9Z)) + Water => Capric acid + MLCL(0:0/10:0/24:1(11Z)/26:1(9Z))
CL(10:0/10:0/24:1(11Z)/28:0) + Water => Capric acid + MLCL(0:0/10:0/24:1(11Z)/28:0)
CL(10:0/10:0/24:1(11Z)/28:1(11Z)) + Water => Capric acid + MLCL(0:0/10:0/24:1(11Z)/28:1(11Z))
CL(10:0/10:0/24:1(11Z)/28:1(9Z)) + Water => Capric acid + MLCL(0:0/10:0/24:1(11Z)/28:1(9Z))
CL(10:0/10:0/24:1(9Z)/24:0) + Water => Capric acid + MLCL(0:0/10:0/24:1(9Z)/24:0)
CL(10:0/10:0/24:1(9Z)/26:0) + Water => Capric acid + MLCL(0:0/10:0/24:1(9Z)/26:0)
CL(10:0/10:0/24:1(9Z)/26:1(11Z)) + Water => Capric acid + MLCL(0:0/10:0/24:1(9Z)/26:1(11Z))
CL(10:0/10:0/24:1(9Z)/26:1(9Z)) + Water => Capric acid + MLCL(0:0/10:0/24:1(9Z)/26:1(9Z))
CL(10:0/10:0/24:1(9Z)/28:0) + Water => Capric acid + MLCL(0:0/10:0/24:1(9Z)/28:0)
CL(10:0/10:0/24:1(9Z)/28:1(11Z)) + Water => Capric acid + MLCL(0:0/10:0/24:1(9Z)/28:1(11Z))
CL(10:0/10:0/24:1(9Z)/28:1(9Z)) + Water => Capric acid + MLCL(0:0/10:0/24:1(9Z)/28:1(9Z))
CL(10:0/10:0/25:0/25:1(11Z)) + Water => Capric acid + MLCL(0:0/10:0/25:0/25:1(11Z))
CL(10:0/10:0/25:0/25:1(9Z)) + Water => Capric acid + MLCL(0:0/10:0/25:0/25:1(9Z))
CL(10:0/10:0/25:0/27:0) + Water => Capric acid + MLCL(0:0/10:0/25:0/27:0)
CL(10:0/10:0/25:0/27:1(11Z)) + Water => Capric acid + MLCL(0:0/10:0/25:0/27:1(11Z))
CL(10:0/10:0/25:0/27:1(9Z)) + Water => Capric acid + MLCL(0:0/10:0/25:0/27:1(9Z))
CL(10:0/10:0/25:1(11Z)/27:0) + Water => Capric acid + MLCL(0:0/10:0/25:1(11Z)/27:0)
CL(10:0/10:0/25:1(11Z)/27:1(11Z)) + Water => Capric acid + MLCL(0:0/10:0/25:1(11Z)/27:1(11Z))
CL(10:0/10:0/25:1(11Z)/27:1(9Z)) + Water => Capric acid + MLCL(0:0/10:0/25:1(11Z)/27:1(9Z))
CL(10:0/10:0/25:1(9Z)/27:0) + Water => Capric acid + MLCL(0:0/10:0/25:1(9Z)/27:0)
CL(10:0/10:0/25:1(9Z)/27:1(11Z)) + Water => Capric acid + MLCL(0:0/10:0/25:1(9Z)/27:1(11Z))
CL(10:0/10:0/25:1(9Z)/27:1(9Z)) + Water => Capric acid + MLCL(0:0/10:0/25:1(9Z)/27:1(9Z))
CL(10:0/10:0/26:0/26:1(11Z)) + Water => Capric acid + MLCL(0:0/10:0/26:0/26:1(11Z))
CL(10:0/10:0/26:0/26:1(9Z)) + Water => Capric acid + MLCL(0:0/10:0/26:0/26:1(9Z))
CL(10:0/12:0/12:0/24:0) + Water => Capric acid + MLCL(0:0/12:0/12:0/24:0)
CL(10:0/12:0/12:0/26:0) + Water => Capric acid + MLCL(0:0/12:0/12:0/26:0)
CL(10:0/12:0/12:0/26:1(11Z)) + Water => Capric acid + MLCL(0:0/12:0/12:0/26:1(11Z))
CL(10:0/12:0/12:0/26:1(9Z)) + Water => Capric acid + MLCL(0:0/12:0/12:0/26:1(9Z))
CL(10:0/12:0/12:0/28:0) + Water => Capric acid + MLCL(0:0/12:0/12:0/28:0)
CL(10:0/12:0/12:0/28:1(11Z)) + Water => Capric acid + MLCL(0:0/12:0/12:0/28:1(11Z))
CL(10:0/12:0/12:0/28:1(9Z)) + Water => Capric acid + MLCL(0:0/12:0/12:0/28:1(9Z))
CL(10:0/12:0/12:0/30:0) + Water => Capric acid + MLCL(0:0/12:0/12:0/30:0)
CL(10:0/12:0/14:0/22:0) + Water => Capric acid + MLCL(0:0/12:0/14:0/22:0)
CL(10:0/12:0/14:0/24:0) + Water => Capric acid + MLCL(0:0/12:0/14:0/24:0)
CL(10:0/12:0/14:0/24:1(11Z)) + Water => Capric acid + MLCL(0:0/12:0/14:0/24:1(11Z))
CL(10:0/12:0/14:0/24:1(9Z)) + Water => Capric acid + MLCL(0:0/12:0/14:0/24:1(9Z))
CL(10:0/12:0/14:0/26:0) + Water => Capric acid + MLCL(0:0/12:0/14:0/26:0)
CL(10:0/12:0/14:0/26:1(11Z)) + Water => Capric acid + MLCL(0:0/12:0/14:0/26:1(11Z))
CL(10:0/12:0/14:0/26:1(9Z)) + Water => Capric acid + MLCL(0:0/12:0/14:0/26:1(9Z))
CL(10:0/12:0/14:0/28:0) + Water => Capric acid + MLCL(0:0/12:0/14:0/28:0)
CL(10:0/12:0/14:0/28:1(11Z)) + Water => Capric acid + MLCL(0:0/12:0/14:0/28:1(11Z))
CL(10:0/12:0/14:0/28:1(9Z)) + Water => Capric acid + MLCL(0:0/12:0/14:0/28:1(9Z))
CL(10:0/12:0/14:0/30:0) + Water => Capric acid + MLCL(0:0/12:0/14:0/30:0)
CL(10:0/12:0/14:1(11Z)/24:0) + Water => Capric acid + MLCL(0:0/12:0/14:1(11Z)/24:0)
CL(10:0/12:0/14:1(11Z)/24:1(11Z)) + Water => Capric acid + MLCL(0:0/12:0/14:1(11Z)/24:1(11Z))
CL(10:0/12:0/14:1(11Z)/24:1(9Z)) + Water => Capric acid + MLCL(0:0/12:0/14:1(11Z)/24:1(9Z))
CL(10:0/12:0/14:1(11Z)/26:0) + Water => Capric acid + MLCL(0:0/12:0/14:1(11Z)/26:0)
CL(10:0/12:0/14:1(11Z)/26:1(11Z)) + Water => Capric acid + MLCL(0:0/12:0/14:1(11Z)/26:1(11Z))
CL(10:0/12:0/14:1(11Z)/26:1(9Z)) + Water => Capric acid + MLCL(0:0/12:0/14:1(11Z)/26:1(9Z))
CL(10:0/12:0/14:1(11Z)/28:0) + Water => Capric acid + MLCL(0:0/12:0/14:1(11Z)/28:0)
CL(10:0/12:0/14:1(11Z)/28:1(11Z)) + Water => Capric acid + MLCL(0:0/12:0/14:1(11Z)/28:1(11Z))
CL(10:0/12:0/14:1(11Z)/28:1(9Z)) + Water => Capric acid + MLCL(0:0/12:0/14:1(11Z)/28:1(9Z))
CL(10:0/12:0/14:1(11Z)/30:0) + Water => Capric acid + MLCL(0:0/12:0/14:1(11Z)/30:0)
CL(10:0/12:0/14:1(9Z)/24:0) + Water => Capric acid + MLCL(0:0/12:0/14:1(9Z)/24:0)
CL(10:0/12:0/14:1(9Z)/24:1(11Z)) + Water => Capric acid + MLCL(0:0/12:0/14:1(9Z)/24:1(11Z))
CL(10:0/12:0/14:1(9Z)/24:1(9Z)) + Water => Capric acid + MLCL(0:0/12:0/14:1(9Z)/24:1(9Z))
CL(10:0/12:0/14:1(9Z)/26:0) + Water => Capric acid + MLCL(0:0/12:0/14:1(9Z)/26:0)
CL(10:0/12:0/14:1(9Z)/26:1(11Z)) + Water => Capric acid + MLCL(0:0/12:0/14:1(9Z)/26:1(11Z))